Cardiolipin Biosynthesis CL(8:0/10:0/15:0/21:0) (SMP0304278)

Organism: Mus musculus
Category: Metabolite Pathway / Metabolic

Description
Cardiolipin (CL) is an important component of the inner mitochondrial membrane where it constitutes about 20% of the total lipid composition. It is essential for the optimal function of numerous enzymes that are involved in mitochondrial energy metabolism (Wikipedia). Cardiolipin biosynthesis occurs mainly in the mitochondria, but there also exists an alternative synthesis route for CDP-diacylglycerol that takes place in the endoplasmic reticulum. This second route may supplement this pathway. All membrane-localized enzymes are coloured dark green in the image. First, dihydroxyacetone phosphate (or glycerone phosphate) from glycolysis is used by the cytosolic enzyme glycerol-3-phosphate dehydrogenase [NAD(+)] to synthesize sn-glycerol 3-phosphate. Second, the mitochondrial outer membrane enzyme glycerol-3-phosphate acyltransferase esterifies an acyl-group to the sn-1 position of sn-glycerol 3-phosphate to form 1-acyl-sn-glycerol 3-phosphate (lysophosphatidic acid or LPA). Third, the enzyme 1-acyl-sn-glycerol-3-phosphate acyltransferase converts LPA into phosphatidic acid (PA or 1,2-diacyl-sn-glycerol 3-phosphate) by esterifying an acyl-group to the sn-2 position of the glycerol backbone. PA is then transferred to the inner mitochondrial membrane to continue cardiolipin synthesis. Fourth, magnesium-dependent phosphatidate cytidylyltransferase catalyzes the conversion of PA into CDP-diacylglycerol. Fifth, CDP-diacylglycerol--glycerol-3-phosphate 3-phosphatidyltransferase synthesizes phosphatidylglycerophosphate (PGP). Sixth, phosphatidylglycerophosphatase and protein-tyrosine phosphatase dephosphorylates PGP to form phosphatidylglycerol (PG). Last, cardiolipin synthase catalyzes the synthesis of cardiolipin by transferring a phosphatidyl group from a second CDP-diacylglycerol to PG. It requires a divalent metal cation cofactor.

References
PMID 3027100, PMID 3755721, PMID 3015943, PMID 1721057, PMID 16682971, PMID 16141072